Path2Models BMID000000142586: Chloroalkane and chloroalkene degradation
Organism: Brucella melitensis (strain M28)
6 reactions and 7 genes.
The model assigns no subsystems; reactions are grouped by the KEGG pathway of their KEGG reaction, so a group may be only a fragment of its pathway. Arrows are two-way because the pipeline did not curate directions.

1. trans-3-Chloro-2-propene-1-ol:NAD+ oxidoreductase, EC 1.1.1.1
   H(+) + NADH(2-) + trans-3-Chloroallyl aldehyde <-> 3-chloroprop-2-en-1-ol + NAD(+)  (intracellular)
   Genes: BM28_A0140 or BM28_A0213 or BM28_A1071
   KEGG R05233

2. cis-3-chloro-2-propene-1-ol:NAD+ oxidoreductase, EC 1.1.1.1
   H(+) + NADH(2-) + cis-3-Chloroallyl aldehyde <-> cis-3-chloroprop-2-en-1-ol + NAD(+)  (intracellular)
   Genes: BM28_A0140 or BM28_A0213 or BM28_A1071
   KEGG R05234

3. Chloroacetaldehyde:NAD+ oxidoreductase, EC 1.2.1.-, 1.2.1.3
   2 H(+) + NADH(2-) + chloroacetate <-> chloroacetaldehyde + H2O + NAD(+)  (intracellular)
   Genes: BM28_A0219 or BM28_B0873
   KEGG R05286

4. R05237, EC 1.2.1.3
   H2O + trans-3-Chloroallyl aldehyde <-> 2 H(+) + 3-chloroacrylate  (intracellular)
   Genes: BM28_A0219 or BM28_B0873
   KEGG R05237

5. R05238, EC 1.2.1.3
   H2O + cis-3-Chloroallyl aldehyde <-> 2 H(+) + cis-3-Chloroacrylic acid  (intracellular)
   Genes: BM28_A0219 or BM28_B0873
   KEGG R05238

6. Chloroacetic acid halidohydrolase, EC 3.8.1.10, 3.8.1.2, 3.8.1.3, 3.8.1.9
   H(+) + glycolate + Cl(-) <-> chloroacetate + H2O  (intracellular)
   Genes: BM28_A0511 or BM28_A0578
   KEGG R05287

Genes: BM28_A0140, BM28_A0213, BM28_A1071, BM28_A0219, BM28_B0873, BM28_A0511, BM28_A0578